Transport, periplasmatic in Klebsiella oxytoca E718 (part 1 of 2)
Subsystem of AGORA2 Klebsiella oxytoca E718, a genome-scale metabolic model of Klebsiella oxytoca E718, version 2.01. It holds 442 reactions.
Reactions are grouped by the subsystem they have in other AGORA2 strains.

reaction | equation | compartment | EC | gene rule | PMID
12PPD_Stex: (S)-propane-1,2-diol diffusion extracellular to periplasm | (S)-propane-1,2-diol [extracellular] <=> (S)-propane-1,2-diol [periplasm] | several | - | - | -
12PPDtpp: S-Propane-1,2-diol facilitated transport, periplasmatic | (S)-propane-1,2-diol [periplasm] <=> (S)-propane-1,2-diol [cytoplasm] | several | - | - | -
15DAPtex: 1,5-Diaminopentane diffusion extracellular to periplasm | 1,5-Diaminopentane [extracellular] <=> 1,5-Diaminopentane [periplasm] | several | - | - | -
CADVtpp: Lysine/Cadaverine antiporter, periplasmatic | 1,5-Diaminopentane [cytoplasm] + H+ [periplasm] + L-lysine [periplasm] <=> 1,5-Diaminopentane [periplasm] + H+ [cytoplasm] + L-lysine [cytoplasm] | several | - | - | -
2DDGLCNtex: 2-Dehydro-3-deoxy-D-gluconate diffusion extracellular to periplasm | 2-Dehydro-3-deoxy-D-gluconate [extracellular] <=> 2-Dehydro-3-deoxy-D-gluconate [periplasm] | several | - | - | -
DDGLCNt2rpp: 2-dehydro-3-deoxy-D-gluconate transport via proton symport, reversible, periplasmatic | 2-Dehydro-3-deoxy-D-gluconate [periplasm] + H+ [periplasm] <=> 2-Dehydro-3-deoxy-D-gluconate [cytoplasm] + H+ [cytoplasm] | several | - | - | -
2DMMQ8tex: 2-Demethylmenaquinone 8 diffusion extracellular to periplasm | 2-Demethylmenaquinone 8 [extracellular] <=> 2-Demethylmenaquinone 8 [periplasm] | several | - | - | -
2DMMQ8abcpp: 2-Demethylmenaquinone 8 uptake via ABC transporter, periplasmatic | 2-Demethylmenaquinone 8 [periplasm] + ATP [cytoplasm] + H2O [cytoplasm] => 2-Demethylmenaquinone 8 [cytoplasm] + ADP [cytoplasm] + H+ [cytoplasm] + phosphate [cytoplasm] | several | - | - | -
2HYOXPLACtex: 2-Hydroxyphenylacetate diffusion extracellular to periplasm | 2-Hydroxyphenylacetate [extracellular] <=> 2-Hydroxyphenylacetate [periplasm] | several | - | - | -
2HYOXPLACt2rpp: 2-Hydroxyphenylacetate transport in via proton symport reversible, periplasmatic | 2-Hydroxyphenylacetate [periplasm] + H+ [periplasm] <=> 2-Hydroxyphenylacetate [cytoplasm] + H+ [cytoplasm] | several | - | - | -
34DHPHAtex: (3,4-dihydroxyphenyl)acetate diffusion extracellular to periplasm | (3,4-dihydroxyphenyl)acetate [extracellular] <=> (3,4-dihydroxyphenyl)acetate [periplasm] | several | - | - | -
34DHPHAt2rpp: (3,4-dihydroxyphenyl)acetate transport in via proton symport reversible, periplasmatic | (3,4-dihydroxyphenyl)acetate [periplasm] + H+ [periplasm] <=> (3,4-dihydroxyphenyl)acetate [cytoplasm] + H+ [cytoplasm] | several | - | - | -
34DHPHEtex: L-dopa diffusion extracellular to periplasm | L-dopa [extracellular] <=> L-dopa [periplasm] | several | - | - | -
DOPA34DHPHEtpp: L-Dopa/Dopamine antiport, periplasmatic | L-dopa [periplasm] + Dopamine [cytoplasm] <=> L-dopa [cytoplasm] + Dopamine [periplasm] | several | - | - | -
DOPAtex: Dopamine diffusion extracellular to periplasm | Dopamine [extracellular] <=> Dopamine [periplasm] | several | - | - | -
3HPHACtex: 3-Hydroxyphenylacetate diffusion extracellular to periplasm | 3-Hydroxyphenylacetate [extracellular] <=> 3-Hydroxyphenylacetate [periplasm] | several | - | - | -
33HPHACt2rpp: 3-Hydroxyphenylacetate transport in via proton symport reversible, periplasmatic | 3-Hydroxyphenylacetate [periplasm] + H+ [periplasm] <=> 3-Hydroxyphenylacetate [cytoplasm] + H+ [cytoplasm] | several | - | - | -
5ASAtex: 5-aminosalicylic acid (Mesalamine) diffusion extracellular to periplasm | 5-Aminosalicylic Acid (Mesalamine) [extracellular] <=> 5-Aminosalicylic Acid (Mesalamine) [periplasm] | several | - | - | -
5ASAppp: 5-aminosalicylic acid permease, periplasmatic | 5-Aminosalicylic Acid (Mesalamine) [periplasm] <=> 5-Aminosalicylic Acid (Mesalamine) [cytoplasm] | several | - | - | -
5FURAtex: 5-Fluorouracil diffusion extracellular to periplasm | 5-Fluorouracil [extracellular] <=> 5-Fluorouracil [periplasm] | several | - | - | -
5FURAtpp: 5-Fluorouracil transport via Faciliated Diffusion, periplasmatic | 5-Fluorouracil [periplasm] <=> 5-Fluorouracil [cytoplasm] | several | - | - | -
5MTAtex: 5-Methylthioadenosine diffusion extracellular to periplasm | 5-Methylthioadenosine [extracellular] <=> 5-Methylthioadenosine [periplasm] | several | - | - | -
5MTAtepp: Transport of 5-S-Methyl-5-Thioadenosine, periplasmatic | 5-Methylthioadenosine [periplasm] <=> 5-Methylthioadenosine [cytoplasm] | several | - | - | -
AC5ASAppp: N-Acetyl-5-Aminosalicylic Acid permease, periplasmatic | N-Acetyl-5-Aminosalicylic Acid [cytoplasm] <=> N-Acetyl-5-Aminosalicylic Acid [periplasm] | several | - | - | -
AC5ASAtex: N-Acetyl-5-Aminosalicylic Acid diffusion extracellular to periplasm | N-Acetyl-5-Aminosalicylic Acid [extracellular] <=> N-Acetyl-5-Aminosalicylic Acid [periplasm] | several | - | - | -
ACALDtex: acetaldehyde diffusion extracellular to periplasm | Acetaldehyde [extracellular] <=> Acetaldehyde [periplasm] | several | - | - | -
ACALDtpp: Acetaldehyde Reversible Transport, periplasmatic | Acetaldehyde [periplasm] <=> Acetaldehyde [cytoplasm] | several | - | - | -
ACGAMtex: N-acetyl-D-glucosamine diffusion extracellular to periplasm | N-acetyl-D-glucosamine [extracellular] <=> N-acetyl-D-glucosamine [periplasm] | several | - | - | -
ACGAptspp: N-Acetyl-D-glucosamine transport via PEP:Pyr PTS, periplasmatic | N-acetyl-D-glucosamine [periplasm] + Phosphoenolpyruvate [cytoplasm] => N-acetyl-D-glucosamine 6-phosphate(2-) [cytoplasm] + Pyruvate [cytoplasm] | several | - | - | -
ACISNZDppp: N-Acetylisoniazid permease, periplasmatic | N-Acetylisoniazid [cytoplasm] <=> N-Acetylisoniazid [periplasm] | several | - | - | -
ACISNZDtex: N-Acetylisoniazid diffusion extracellular to periplasm | N-Acetylisoniazid [extracellular] <=> N-Acetylisoniazid [periplasm] | several | - | - | -
ACTN_Rtex: (R)-Acetoin diffusion extracellular to periplasm | (R)-Acetoin [extracellular] <=> (R)-Acetoin [periplasm] | several | - | - | -
ACTNdiffpp: R acetoin diffusion, periplasmatic | (R)-Acetoin [periplasm] <=> (R)-Acetoin [cytoplasm] | several | - | - | -
ACtex: acetate diffusion extracellular to periplasm | Acetate [extracellular] <=> Acetate [periplasm] | several | - | - | -
ACtrpp: acetate transporter, periplasmatic | Acetate [periplasm] <=> Acetate [cytoplasm] | several | - | - | -
ADNtex: Adenosine diffusion extracellular to periplasm | Adenosine [extracellular] <=> Adenosine [periplasm] | several | - | - | -
ADNCNT3tcpp: Adenosine Transport Cnt3, periplasmatic | Adenosine [periplasm] + H+ [periplasm] <=> Adenosine [cytoplasm] + H+ [cytoplasm] | several | - | - | -
ADOCBLtex: Adenosylcobalamin diffusion extracellular to periplasm | Adenosylcobalamin [extracellular] <=> Adenosylcobalamin [periplasm] | several | - | - | -
ADOCBLabcpp: Adenosylcobalamin transport via ABC system, periplasmatic | Adenosylcobalamin [periplasm] + ATP [cytoplasm] + H2O [cytoplasm] => Adenosylcobalamin [cytoplasm] + ADP [cytoplasm] + H+ [cytoplasm] + phosphate [cytoplasm] | several | - | - | -
AKGtex: 2-Oxoglutarate diffusion extracellular to periplasm | 2-Oxoglutarate [extracellular] <=> 2-Oxoglutarate [periplasm] | several | - | - | -
AKGt2rpp: 2-oxoglutarate reversible transport via symport, periplasmatic | 2-Oxoglutarate [periplasm] + H+ [periplasm] <=> 2-Oxoglutarate [cytoplasm] + H+ [cytoplasm] | several | - | - | -
ALAASPtex: L-alanyl-L-aspartate diffusion extracellular to periplasm | L-alanyl-L-aspartate [extracellular] <=> L-alanyl-L-aspartate [periplasm] | several | - | - | -
ALAASPabcpp: L-alanyl-L-aspartate transport via ABC system, periplasmatic | L-alanyl-L-aspartate [periplasm] + ATP [cytoplasm] + H2O [cytoplasm] => ADP [cytoplasm] + L-alanyl-L-aspartate [cytoplasm] + H+ [cytoplasm] + phosphate [cytoplasm] | several | - | - | -
ALAGLNtex: L-alanyl-L-glutamine diffusion extracellular to periplasm | L-alanyl-L-glutamine [extracellular] <=> L-alanyl-L-glutamine [periplasm] | several | - | - | -
ALAGLNabcpp: L-alanyl-L-glutamine transport via ABC system, periplasmatic | L-alanyl-L-glutamine [periplasm] + ATP [cytoplasm] + H2O [cytoplasm] => ADP [cytoplasm] + L-alanyl-L-glutamine [cytoplasm] + H+ [cytoplasm] + phosphate [cytoplasm] | several | - | - | -
ALAGLUtex: L-alanyl-L-glutamate diffusion extracellular to periplasm | L-alanyl-L-glutamate [extracellular] <=> L-alanyl-L-glutamate [periplasm] | several | - | - | -
ALAGLUabcpp: L-alanyl-L-glutamate transport via ABC system, periplasmatic | L-alanyl-L-glutamate [periplasm] + ATP [cytoplasm] + H2O [cytoplasm] => ADP [cytoplasm] + L-alanyl-L-glutamate [cytoplasm] + H+ [cytoplasm] + phosphate [cytoplasm] | several | - | - | -
ALAGLYtex: L-alanylglycine diffusion extracellular to periplasm | L-alanylglycine [extracellular] <=> L-alanylglycine [periplasm] | several | - | - | -
ALAGLYabcpp: L-alanylglycine transport via ABC system, periplasmatic | L-alanylglycine [periplasm] + ATP [cytoplasm] + H2O [cytoplasm] => ADP [cytoplasm] + L-alanylglycine [cytoplasm] + H+ [cytoplasm] + phosphate [cytoplasm] | several | - | - | -
ALAHIStex: L-alanyl-L-histidine diffusion extracellular to periplasm | L-alanyl-L-histidine [extracellular] <=> L-alanyl-L-histidine [periplasm] | several | - | - | -
ALAHISabcpp: L-alanyl-L-histidine transport via ABC system, periplasmatic | L-alanyl-L-histidine [periplasm] + ATP [cytoplasm] + H2O [cytoplasm] => ADP [cytoplasm] + L-alanyl-L-histidine [cytoplasm] + H+ [cytoplasm] + phosphate [cytoplasm] | several | - | - | -
ALALEUtex: L-alanyl-L-leucine diffusion extracellular to periplasm | L-alanyl-L-leucine [extracellular] <=> L-alanyl-L-leucine [periplasm] | several | - | - | -
ALALEUabcpp: L-alanyl-L-leucine transport via ABC system, periplasmatic | L-alanyl-L-leucine [periplasm] + ATP [cytoplasm] + H2O [cytoplasm] => ADP [cytoplasm] + L-alanyl-L-leucine [cytoplasm] + H+ [cytoplasm] + phosphate [cytoplasm] | several | - | - | -
ALATHRtex: L-alanyl-L-threonine diffusion extracellular to periplasm | L-alanyl-L-threonine [extracellular] <=> L-alanyl-L-threonine [periplasm] | several | - | - | -
ALATHRabcpp: L-alanyl-L-threonine transport via ABC system, periplasmatic | L-alanyl-L-threonine [periplasm] + ATP [cytoplasm] + H2O [cytoplasm] => ADP [cytoplasm] + L-alanyl-L-threonine [cytoplasm] + H+ [cytoplasm] + phosphate [cytoplasm] | several | - | - | -
ALA_Dtex: D-alanine diffusion extracellular to periplasm | D-alanine [extracellular] <=> D-alanine [periplasm] | several | - | - | -
DALAt2rpp: D-Alanine Transport via Proton Symport, periplasmatic | D-alanine [periplasm] + H+ [periplasm] <=> D-alanine [cytoplasm] + H+ [cytoplasm] | several | - | - | -
ALA_Ltex: L-alanine diffusion extracellular to periplasm | L-alanine [extracellular] <=> L-alanine [periplasm] | several | - | - | -
ALAPAT4tepp: Transport of Alanine via Pat4, periplasmatic | L-alanine [periplasm] <=> L-alanine [cytoplasm] | several | - | - | -
ALAt2pp: L-alanine transport in via proton symport, periplasmatic | L-alanine [periplasm] + H+ [periplasm] => L-alanine [cytoplasm] + H+ [cytoplasm] | several | - | - | -
ALLTNtex: Allantoin diffusion extracellular to periplasm | Allantoin [extracellular] <=> Allantoin [periplasm] | several | - | - | -
ALLTNt2rpp: Allatoin transport in via proton symport, periplasmatic | Allantoin [periplasm] + H+ [periplasm] <=> Allantoin [cytoplasm] + H+ [cytoplasm] | several | - | - | -
ARAB_Dtex: D-Arabinose diffusion extracellular to periplasm | D-Arabinose [extracellular] <=> D-Arabinose [periplasm] | several | - | - | -
ARB_Dabcpp: L-arabinose transport via ABC system, periplasmatic | D-Arabinose [periplasm] + ATP [cytoplasm] + H2O [cytoplasm] => ADP [cytoplasm] + D-Arabinose [cytoplasm] + H+ [cytoplasm] + phosphate [cytoplasm] | several | - | - | -
ARAB_Ltex: L-arabinose diffusion extracellular to periplasm | L-arabinose [extracellular] <=> L-arabinose [periplasm] | several | - | - | -
ARBabcpp: L-arabinose transport via ABC system, periplasmatic | L-arabinose [periplasm] + ATP [cytoplasm] + H2O [cytoplasm] => ADP [cytoplasm] + L-arabinose [cytoplasm] + H+ [cytoplasm] + phosphate [cytoplasm] | several | 3.6.3.17 | - | -
ARBt2rpp: L-arabinose transport via proton symport, periplasmatic | L-arabinose [periplasm] + H+ [periplasm] <=> L-arabinose [cytoplasm] + H+ [cytoplasm] | several | - | - | -
ARBTtex: Arbutin diffusion extracellular to periplasm | Arbutin [extracellular] <=> Arbutin [periplasm] | several | - | - | -
ARBTptspp: arbutin transport via PEP:Pyr PTS, periplasmatic | Arbutin [periplasm] + Phosphoenolpyruvate [cytoplasm] => Arbutin 6-phosphate [cytoplasm] + Pyruvate [cytoplasm] | several | - | - | -
ARG_Ltex: L-arginine diffusion extracellular to periplasm | L-arginine [extracellular] <=> L-arginine [periplasm] | several | - | - | -
r1667pp: Y+Lat2 Utilized Transport, periplasmatic | L-arginine [periplasm] + Ornithine [cytoplasm] <=> L-arginine [cytoplasm] + Ornithine [periplasm] | several | - | - | -
ORNabcpp: ornithine transport via ABC system, periplasmatic | ATP [cytoplasm] + H2O [cytoplasm] + Ornithine [periplasm] => ADP [cytoplasm] + H+ [cytoplasm] + Ornithine [cytoplasm] + phosphate [cytoplasm] | several | 3.6.3.21 | - | -
ORNtex: Ornithine diffusion extracellular to periplasm | Ornithine [extracellular] <=> Ornithine [periplasm] | several | - | - | -
ASO3tex: arsenite diffusion extracellular to periplasm | arsenite [extracellular] <=> arsenite [periplasm] | several | - | - | -
ASO3tpp: arsenite transport via diffusion, periplasmatic | arsenite [periplasm] <=> arsenite [cytoplasm] | several | - | - | -
ASO4tex: arsenate diffusion extracellular to periplasm | arsenate [extracellular] <=> arsenate [periplasm] | several | - | - | -
ASO4tpp: Arsenate transport via permease, periplasmatic | arsenate [periplasm] <=> arsenate [cytoplasm] | several | - | - | -
ASP_Ltex: L-aspartate diffusion extracellular to periplasm | L-aspartate [extracellular] <=> L-aspartate [periplasm] | several | - | - | -
ASPabcpp: L-aspartate transport via ABC system, periplasmatic | L-aspartate [periplasm] + ATP [cytoplasm] + H2O [cytoplasm] => ADP [cytoplasm] + L-aspartate [cytoplasm] + H+ [cytoplasm] + phosphate [cytoplasm] | several | 3.6.3.21 | - | -
ASPt2_2ipp: Aspartate transport via proton symport (2 H) irreversible, periplasmatic | L-aspartate [periplasm] + 2 H+ [periplasm] => L-aspartate [cytoplasm] + 2 H+ [cytoplasm] | several | - | - | -
ASPt2_3pp: L-asparate transport via proton symport (3 H), periplasmatic | L-aspartate [periplasm] + 3 H+ [periplasm] => L-aspartate [cytoplasm] + 3 H+ [cytoplasm] | several | - | - | -
ASPt2pp: L-aspartate transport in via proton symport, periplasmatic | L-aspartate [periplasm] + H+ [periplasm] => L-aspartate [cytoplasm] + H+ [cytoplasm] | several | - | - | -
BUTSO3tex: butanesulfonate diffusion extracellular to periplasm | butanesulfonate [extracellular] <=> butanesulfonate [periplasm] | several | - | - | -
BUTSO3abcpp: butanesulfonate transport via ABC system, periplasmatic | ATP [cytoplasm] + butanesulfonate [periplasm] + H2O [cytoplasm] => ADP [cytoplasm] + butanesulfonate [cytoplasm] + H+ [cytoplasm] + phosphate [cytoplasm] | several | - | - | -
CA2tex: calcium(2+) diffusion extracellular to periplasm | calcium(2+) [extracellular] <=> calcium(2+) [periplasm] | several | 3.6.3.8 | - | -
CAt4ipp: Calcium transport via proton antiport, irreversible, periplasmatic | calcium(2+) [periplasm] + H+ [cytoplasm] => calcium(2+) [cytoplasm] + H+ [periplasm] | several | - | - | -
CBL1tex: Cob(I)alamin diffusion extracellular to periplasm | Cob(I)alamin [extracellular] <=> Cob(I)alamin [periplasm] | several | - | - | -
CBL1abcpp: Cob(1)alamin transport via ABC system, periplasmatic | ATP [cytoplasm] + Cob(I)alamin [periplasm] + H2O [cytoplasm] => ADP [cytoplasm] + Cob(I)alamin [cytoplasm] + H+ [cytoplasm] + phosphate [cytoplasm] | several | 3.6.3.33 | - | -
CBL2tex: Cob(II)alamin diffusion extracellular to periplasm | Cob(II)alamin [extracellular] <=> Cob(II)alamin [periplasm] | several | - | - | -
CBL2abcpp: Cob(II)alamin transport via ABC system, periplasmatic | ATP [cytoplasm] + Cob(II)alamin [periplasm] + H2O [cytoplasm] => ADP [cytoplasm] + Cob(II)alamin [cytoplasm] + H+ [cytoplasm] + phosphate [cytoplasm] | several | - | - | -
CD2abc1pp: cadmium transport out via ABC system, periplasmatic | ATP [cytoplasm] + Cadmium [cytoplasm] + H2O [cytoplasm] => ADP [cytoplasm] + Cadmium [periplasm] + H+ [cytoplasm] + phosphate [cytoplasm] | several | - | - | -
CD2t6rpp: cadmium transport out via antiport, reversible, periplasmatic | Cadmium [cytoplasm] + H+ [periplasm] + potassium [periplasm] <=> Cadmium [periplasm] + H+ [cytoplasm] + potassium [cytoplasm] | several | - | - | -
CD2tex: Cadmium diffusion extracellular to periplasm | Cadmium [extracellular] <=> Cadmium [periplasm] | several | - | - | -
Kt1rpp: potassium transport via uniport reversible (facilitated diffusion), periplasmatic | potassium [periplasm] <=> potassium [cytoplasm] | several | - | - | -
Kt3pp: potassium proton antiporter irreversible, periplasmatic | H+ [periplasm] + potassium [cytoplasm] => H+ [cytoplasm] + potassium [periplasm] | several | - | - | -
Ktex: potassium diffusion extracellular to periplasm | potassium [extracellular] <=> potassium [periplasm] | several | - | - | -
ZN2t4pp: ZN2t4, periplasmatic | H+ [periplasm] + potassium [periplasm] + Zinc [cytoplasm] <=> H+ [cytoplasm] + potassium [cytoplasm] + Zinc [periplasm] | several | - | - | -
ZN2tex: Zinc diffusion extracellular to periplasm | Zinc [extracellular] <=> Zinc [periplasm] | several | - | - | -
ZNabcpp: zinc transport via ABC system, periplasmatic | ATP [cytoplasm] + H2O [cytoplasm] + Zinc [periplasm] => ADP [cytoplasm] + H+ [cytoplasm] + phosphate [cytoplasm] + Zinc [cytoplasm] | several | 3.6.3.5 | - | -
CELLBtex: cellobiose diffusion extracellular to periplasm | cellobiose [extracellular] <=> cellobiose [periplasm] | several | - | - | -
CELBptspp: cellobiose transport via PEPPyr PTS, periplasmatic | cellobiose [periplasm] + Phosphoenolpyruvate [cytoplasm] => 6-Phospho-beta-D-glucosyl-(1,4)-D-glucose [cytoplasm] + Pyruvate [cytoplasm] | several | - | - | -
CGLYtex: L-cysteinylglycine diffusion extracellular to periplasm | L-cysteinylglycine [extracellular] <=> L-cysteinylglycine [periplasm] | several | - | - | -
CGLYabcpp: L-cysteinylglycine transport via ABC system, periplasmatic | ATP [cytoplasm] + L-cysteinylglycine [periplasm] + H2O [cytoplasm] => ADP [cytoplasm] + L-cysteinylglycine [cytoplasm] + H+ [cytoplasm] + phosphate [cytoplasm] | several | - | - | -
CHOLtex: Choline diffusion extracellular to periplasm | Choline [extracellular] <=> Choline [periplasm] | several | - | - | -
CHLt2rpp: choline transport via proton symport, reversible, periplasmatic | Choline [periplasm] + H+ [periplasm] <=> Choline [cytoplasm] + H+ [cytoplasm] | several | - | - | -
CITtex: Citrate diffusion extracellular to periplasm | Citrate [extracellular] <=> Citrate [periplasm] | several | - | - | -
CITt2pp: citrate transport in via proton symport, periplasmatic | Citrate [periplasm] + H+ [periplasm] => Citrate [cytoplasm] + H+ [cytoplasm] | several | - | - | -
FEDCabcpp: iron (III) dicitrate transport via ABC system, periplasmatic | ATP [cytoplasm] + 2 Citrate [periplasm] + Fe3+ [periplasm] + H2O [cytoplasm] => ADP [cytoplasm] + 2 Citrate [cytoplasm] + Fe3+ [cytoplasm] + H+ [cytoplasm] + phosphate [cytoplasm] | several | - | - | -
CLtex: Chloride diffusion extracellular to periplasm | Chloride [extracellular] <=> Chloride [periplasm] | several | - | - | -
r2137pp: Major Facilitator(MFS) TCDB:2.A.1.14.6, periplasmatic | Chloride [periplasm] <=> Chloride [cytoplasm] | several | - | - | -
CO2tex: carbon dioxide diffusion extracellular to periplasm | CO2 [extracellular] <=> CO2 [periplasm] | several | - | - | -
CO2tpp: CO2 Transporter via Diffusion, periplasmatic | CO2 [periplasm] <=> CO2 [cytoplasm] | several | - | - | -
COBALT2tex: Co2+ diffusion extracellular to periplasm | Co2+ [extracellular] <=> Co2+ [periplasm] | several | - | - | -
COBALTt5pp: cobalt transport in/out via permease (no H+), periplasmatic | Co2+ [cytoplasm] <=> Co2+ [periplasm] | several | - | - | -
CSNtex: cytosine diffusion extracellular to periplasm | cytosine [extracellular] <=> cytosine [periplasm] | several | - | - | -
CSNt2pp: cytosine transport in via proton symport, periplasmatic | cytosine [periplasm] + H+ [periplasm] => cytosine [cytoplasm] + H+ [cytoplasm] | several | - | - | -
CU2tex: Cu2+ diffusion extracellular to periplasm | Cu2+ [extracellular] <=> Cu2+ [periplasm] | several | - | - | -
Cuabcpp: Copper transport via ABC system, periplasmatic | ATP [cytoplasm] + Cu2+ [periplasm] + H2O [cytoplasm] => ADP [cytoplasm] + Cu2+ [cytoplasm] + H+ [cytoplasm] + phosphate [cytoplasm] | several | - | - | -
Cut1pp: Copper export via ATPase, periplasmatic | ATP [cytoplasm] + Cu2+ [cytoplasm] + H2O [cytoplasm] => ADP [cytoplasm] + Cu2+ [periplasm] + H+ [cytoplasm] + phosphate [cytoplasm] | several | - | - | -
CYNTtex: Cyanate diffusion extracellular to periplasm | Cyanate [extracellular] <=> Cyanate [periplasm] | several | - | - | -
CYNTt2pp: Cyanate transport via proton symport, periplasmatic | Cyanate [periplasm] + H+ [periplasm] => Cyanate [cytoplasm] + H+ [cytoplasm] | several | - | - | -
CYTDtex: Cytidine diffusion extracellular to periplasm | Cytidine [extracellular] <=> Cytidine [periplasm] | several | - | - | -
CYTDt2rpp: Cytidine Transport in via Proton Symport, Reversible, periplasmatic | Cytidine [periplasm] + H+ [periplasm] <=> Cytidine [cytoplasm] + H+ [cytoplasm] | several | - | - | -
DACTt3pp: diacetyl transport out via proton antiport, periplasmatic | Diacetyl [cytoplasm] + H+ [periplasm] => Diacetyl [periplasm] + H+ [cytoplasm] | several | - | - | -
DIACTtex: Diacetyl diffusion extracellular to periplasm | Diacetyl [extracellular] <=> Diacetyl [periplasm] | several | - | - | -
DAD_2tex: 2-deoxyadenosine diffusion extracellular to periplasm | 2-deoxyadenosine [extracellular] <=> 2-deoxyadenosine [periplasm] | several | - | - | -
DADNt2rpp: deoxyadenosine transport in via proton symport reversible, periplasmatic | 2-deoxyadenosine [periplasm] + H+ [periplasm] <=> 2-deoxyadenosine [cytoplasm] + H+ [cytoplasm] | several | - | - | -
DCYTtex: Deoxycytidine diffusion extracellular to periplasm | Deoxycytidine [extracellular] <=> Deoxycytidine [periplasm] | several | - | - | -
DCYTt2rpp: deoxycytidine transport in via proton symport reversible, periplasmatic | Deoxycytidine [periplasm] + H+ [periplasm] <=> Deoxycytidine [cytoplasm] + H+ [cytoplasm] | several | - | - | -
DDCAtex: laurate diffusion extracellular to periplasm | laurate [extracellular] <=> laurate [periplasm] | several | - | - | -
DDCAtpp: Fatty acid (dodecanoate) transport via facilitated irreversible diffusion, periplasmatic | laurate [periplasm] <=> laurate [cytoplasm] | several | - | - | -
DFDCYTDtex: Gemcitabine diffusion extracellular to periplasm | Gemcitabine [extracellular] <=> Gemcitabine [periplasm] | several | - | - | -
DFDCYTDDepp: Cytidine Deaminase (Gemcitabine), periplasmatic | Gemcitabine + H2O + H+ => 2,2-Difluorodeoxyuridine + Ammonium | periplasm | - | - | -
DFDURItex: 2,2-Difluorodeoxyuridine diffusion extracellular to periplasm | 2,2-Difluorodeoxyuridine [extracellular] <=> 2,2-Difluorodeoxyuridine [periplasm] | several | - | - | -
DGSNtex: Deoxyguanosine diffusion extracellular to periplasm | Deoxyguanosine [extracellular] <=> Deoxyguanosine [periplasm] | several | - | - | -
DGSNt2pp: deoxyguanosine transport in via proton symport, periplasmatic | Deoxyguanosine [periplasm] + H+ [periplasm] => Deoxyguanosine [cytoplasm] + H+ [cytoplasm] | several | - | - | -
DHCINNMtex: 2,3-dihydroxicinnamic acid diffusion extracellular to periplasm | 2,3-dihydroxicinnamic acid [extracellular] <=> 2,3-dihydroxicinnamic acid [periplasm] | several | - | - | -
DHCINNMt2rpp: 2,3-dihydroxicinnamic acid transport in via proton symport reversible, periplasmatic | 2,3-dihydroxicinnamic acid [periplasm] + H+ [periplasm] <=> 2,3-dihydroxicinnamic acid [cytoplasm] + H+ [cytoplasm] | several | - | - | -
DHPPPNtex: 3-(2,3-Dihydroxyphenyl)propanoate diffusion extracellular to periplasm | 3-(2,3-Dihydroxyphenyl)propanoate [extracellular] <=> 3-(2,3-Dihydroxyphenyl)propanoate [periplasm] | several | - | - | -
DHPPPNt2rpp: 3-(2,3-Dihydroxyphenyl)propanoate transport in via proton symport reversible, periplasmatic | 3-(2,3-Dihydroxyphenyl)propanoate [periplasm] + H+ [periplasm] <=> 3-(2,3-Dihydroxyphenyl)propanoate [cytoplasm] + H+ [cytoplasm] | several | - | - | -
DINtex: Deoxyinosine diffusion extracellular to periplasm | Deoxyinosine [extracellular] <=> Deoxyinosine [periplasm] | several | - | - | -
DINSt2pp: deoxyinosine transport in via proton symport, periplasmatic | Deoxyinosine [periplasm] + H+ [periplasm] => Deoxyinosine [cytoplasm] + H+ [cytoplasm] | several | - | - | -
DMSOtex: Dimethyl sulfoxide diffusion extracellular to periplasm | Dimethyl sulfoxide [extracellular] <=> Dimethyl sulfoxide [periplasm] | several | - | - | -
DMStex: Dimethyl sulfide diffusion extracellular to periplasm | Dimethyl sulfide [extracellular] <=> Dimethyl sulfide [periplasm] | several | - | - | -
DRIBtex: 2-deoxy-D-ribose diffusion extracellular to periplasm | 2-deoxy-D-ribose [extracellular] <=> 2-deoxy-D-ribose [periplasm] | several | - | - | -
DRIBabcpp: Deoxyribose transport via ABC system, periplasmatic | ATP [cytoplasm] + 2-deoxy-D-ribose [periplasm] + H2O [cytoplasm] => ADP [cytoplasm] + 2-deoxy-D-ribose [cytoplasm] + H+ [cytoplasm] + phosphate [cytoplasm] | several | - | - | -
DURItex: Deoxyuridine diffusion extracellular to periplasm | Deoxyuridine [extracellular] <=> Deoxyuridine [periplasm] | several | - | - | -
DURIt2pp: deoxyuridine transport in via proton symport, periplasmatic | Deoxyuridine [periplasm] + H+ [periplasm] => Deoxyuridine [cytoplasm] + H+ [cytoplasm] | several | - | - | -
ETHAtex: etha[c] diffusion extracellular to periplasm | Ethanolamine [extracellular] <=> Ethanolamine [periplasm] | several | - | - | -
ETHAt2pp: Ethanolamine transport in via proton symport, periplasmatic | Ethanolamine [periplasm] + H+ [periplasm] => Ethanolamine [cytoplasm] + H+ [cytoplasm] | several | - | - | -
ETHSO3tex: ethanesulfonate diffusion extracellular to periplasm | ethanesulfonate [extracellular] <=> ethanesulfonate [periplasm] | several | - | - | -
ETHSO3abcpp: ethanesulfonate transport via ABC system, periplasmatic | ATP [cytoplasm] + ethanesulfonate [periplasm] + H2O [cytoplasm] => ADP [cytoplasm] + ethanesulfonate [cytoplasm] + H+ [cytoplasm] + phosphate [cytoplasm] | several | - | - | -
ETOHtex: ethanol diffusion extracellular to periplasm | Ethanol [extracellular] <=> Ethanol [periplasm] | several | - | - | -
ETOHt2rpp: ethanol reversible transport via proton symport, periplasmatic | Ethanol [periplasm] + H+ [periplasm] <=> Ethanol [cytoplasm] + H+ [cytoplasm] | several | - | - | -
FCSNtex: 5-Fluorocytosine diffusion extracellular to periplasm | 5-Fluorocytosine [extracellular] <=> 5-Fluorocytosine [periplasm] | several | - | - | -
FCSNtpp: 5-fluorocytosine transport via Faciliated Diffusion, periplasmatic | 5-Fluorocytosine [periplasm] <=> 5-Fluorocytosine [cytoplasm] | several | - | - | -
FE2tex: Fe2+ diffusion extracellular to periplasm | Fe2+ [extracellular] <=> Fe2+ [periplasm] | several | - | - | -
FE2abcpp: iron (II) transport via ABC system, periplasmatic | ATP [cytoplasm] + Fe2+ [periplasm] + H2O [cytoplasm] => ADP [cytoplasm] + Fe2+ [cytoplasm] + H+ [cytoplasm] + phosphate [cytoplasm] | several | - | - | -
FE3tex: Fe3+ diffusion extracellular to periplasm | Fe3+ [extracellular] <=> Fe3+ [periplasm] | several | - | - | -
FE3abcpp: iron (III) transport via ABC system, periplasmatic | ATP [cytoplasm] + Fe3+ [periplasm] + H2O [cytoplasm] => ADP [cytoplasm] + Fe3+ [cytoplasm] + H+ [cytoplasm] + phosphate [cytoplasm] | several | 3.6.3.30 | - | -
FE3t4pp: iron III transport, periplasmatic | Fe3+ [periplasm] => Fe3+ [cytoplasm] | several | - | - | -
FECRMtex: Ferrichrome diffusion extracellular to periplasm | Ferrichrome [extracellular] <=> Ferrichrome [periplasm] | several | - | - | -
FECRMabcpp: Ferrichrome transport via ABC module, periplasmatic | ATP [cytoplasm] + Ferrichrome [periplasm] + H2O [cytoplasm] => ADP [cytoplasm] + Ferrichrome [cytoplasm] + H+ [cytoplasm] + phosphate [cytoplasm] | several | 3.6.3.34 | - | -
FORtex: Formate diffusion extracellular to periplasm | Formate [extracellular] <=> Formate [periplasm] | several | - | - | -
FORt2rpp: formate transport in via proton symport, periplasmatic | Formate [periplasm] + H+ [periplasm] <=> Formate [cytoplasm] + H+ [cytoplasm] | several | - | - | -
FRUtex: D-Fructose diffusion extracellular to periplasm | D-Fructose [extracellular] <=> D-Fructose [periplasm] | several | - | - | -
FRUptspp: D-fructose transport via PEP:Pyr PTS, periplasmatic | D-Fructose [periplasm] + Phosphoenolpyruvate [cytoplasm] => D-Fructose 1-phosphate [cytoplasm] + Pyruvate [cytoplasm] | several | - | - | -
FUC1P_Ltex: L-Fucose 1-phosphate diffusion extracellular to periplasm | L-Fucose 1-phosphate [extracellular] <=> L-Fucose 1-phosphate [periplasm] | several | - | - | -
F1PPtpp: Fucose 1-phosphate transport via phosphate antiport, periplasmatic | L-Fucose 1-phosphate [periplasm] + 2 phosphate [cytoplasm] <=> L-Fucose 1-phosphate [cytoplasm] + 2 phosphate [periplasm] | several | - | - | -
FUMtex: Fumarate diffusion extracellular to periplasm | Fumarate [extracellular] <=> Fumarate [periplasm] | several | - | - | -
FUMt2_2pp: Fumarate transport via proton symport (2 H), periplasmatic | Fumarate [periplasm] + 2 H+ [periplasm] => Fumarate [cytoplasm] + 2 H+ [cytoplasm] | several | - | - | -
FUMtpp: Fumarate transport via diffusion, periplasmatic | Fumarate [cytoplasm] <=> Fumarate [periplasm] | several | - | - | -
G6Ptex: D-Glucose 6-phosphate diffusion extracellular to periplasm | D-Glucose 6-phosphate [extracellular] <=> D-Glucose 6-phosphate [periplasm] | several | - | - | -
G6Pt6_2pp: Glucose-6-phosphate transport via phosphate antiport, periplasmatic | D-Glucose 6-phosphate [periplasm] + 2 phosphate [cytoplasm] => D-Glucose 6-phosphate [cytoplasm] + 2 phosphate [periplasm] | several | - | - | -
GALCTN_Dtex: D-Galactonate diffusion extracellular to periplasm | D-Galactonate [extracellular] <=> D-Galactonate [periplasm] | several | - | - | -
GALCTNt2rpp: D-galactonate transport via proton symport, reversible, periplasmatic | D-Galactonate [periplasm] + H+ [periplasm] <=> D-Galactonate [cytoplasm] + H+ [cytoplasm] | several | - | - | -
GALCT_Dtex: D-Galactarate diffusion extracellular to periplasm | D-Galactarate [extracellular] <=> D-Galactarate [periplasm] | several | - | - | -
GALACtpp: galactarate transport in via proton symport, periplasmatic | D-Galactarate [periplasm] + H+ [periplasm] <=> D-Galactarate [cytoplasm] + H+ [cytoplasm] | several | - | - | -
GALTtex: galactitol diffusion extracellular to periplasm | galactitol [extracellular] <=> galactitol [periplasm] | several | - | - | -
GALTptspp: Galactitol transport via PEP:Pyr PTS, periplasmatic | galactitol [periplasm] + Phosphoenolpyruvate [cytoplasm] => Galactitol 1-phosphate [cytoplasm] + Pyruvate [cytoplasm] | several | - | - | -
GALURt2rpp: galacturonate transport in via proton symport, periplasmatic | D-Galacturonate [cytoplasm] + H+ [cytoplasm] <=> D-Galacturonate [periplasm] + H+ [periplasm] | several | - | - | -
GALURtex: D-Galacturonate diffusion extracellular to periplasm | D-Galacturonate [extracellular] <=> D-Galacturonate [periplasm] | several | - | - | -
GALtex: D-Galactose diffusion extracellular to periplasm | D-Galactose [extracellular] <=> D-Galactose [periplasm] | several | - | - | -
GALabcpp: D-galactose transport via ABC system, periplasmatic | ATP [cytoplasm] + D-Galactose [periplasm] + H2O [cytoplasm] => ADP [cytoplasm] + D-Galactose [cytoplasm] + H+ [cytoplasm] + phosphate [cytoplasm] | several | 3.6.3.17 | - | -
GALt1rpp: Galactose Transport (Uniport), periplasmatic | D-Galactose [periplasm] <=> D-Galactose [cytoplasm] | several | - | - | -
GALt2_2ipp: D-Galactose Transport via Proton Symport, periplasmatic | D-Galactose [periplasm] + 2 H+ [periplasm] => D-Galactose [cytoplasm] + 2 H+ [cytoplasm] | several | - | - | -
GAMtex: D-Glucosamine diffusion extracellular to periplasm | D-Glucosamine [extracellular] <=> D-Glucosamine [periplasm] | several | - | - | -
GAMptspp: D-glucosamine transport via PEP:Pyr PTS, periplasmatic | D-Glucosamine [periplasm] + Phosphoenolpyruvate [cytoplasm] => D-Glucosamine 6-phosphate [cytoplasm] + Pyruvate [cytoplasm] | several | - | - | -
GCALDtex: glycolaldehyde diffusion extracellular to periplasm | glycolaldehyde [extracellular] <=> glycolaldehyde [periplasm] | several | - | - | -
GCALDtpp: Glycoaldehydye reversible transport, periplasmatic | glycolaldehyde [periplasm] <=> glycolaldehyde [cytoplasm] | several | - | - | -
GLCNtex: D-gluconate diffusion extracellular to periplasm | D-gluconate [extracellular] <=> D-gluconate [periplasm] | several | - | - | -
GLCNt2rpp: D-gluconate transport via proton symport, reversible, periplasmatic | D-gluconate [periplasm] + H+ [periplasm] <=> D-gluconate [cytoplasm] + H+ [cytoplasm] | several | - | - | -
GLCRtex: D-glucarate(2-) diffusion extracellular to periplasm | D-glucarate(2-) [extracellular] <=> D-glucarate(2-) [periplasm] | several | - | - | -
GLCRt2pp: glucarate transport in via proton symport, periplasmatic | D-glucarate(2-) [periplasm] + H+ [periplasm] <=> D-glucarate(2-) [cytoplasm] + H+ [cytoplasm] | several | - | - | -
GLCURtex: D-glucuronate diffusion extracellular to periplasm | D-glucuronate [extracellular] <=> D-glucuronate [periplasm] | several | - | - | -
GLCURt2rpp: glucuronate transport in via proton symport, periplasmatic | D-glucuronate [periplasm] + H+ [periplasm] <=> D-glucuronate [cytoplasm] + H+ [cytoplasm] | several | - | - | -
GLC_Dtex: D-glucose diffusion extracellular to periplasm | D-glucose [extracellular] <=> D-glucose [periplasm] | several | - | - | -
GLCabcpp: D-glucose transport via ABC system, periplasmatic | ATP [cytoplasm] + D-glucose [periplasm] + H2O [cytoplasm] => ADP [cytoplasm] + D-glucose [cytoplasm] + H+ [cytoplasm] + phosphate [cytoplasm] | several | 3.6.3.17 | - | -
GLCptspp: D-glucose transport via PEP:Pyr PTS, periplasmatic | D-glucose [periplasm] + Phosphoenolpyruvate [cytoplasm] => D-Glucose 6-phosphate [cytoplasm] + Pyruvate [cytoplasm] | several | - | - | -
GLCt2pp: D-glucose transport in via proton symport, periplasmatic | D-glucose [periplasm] + H+ [periplasm] => D-glucose [cytoplasm] + H+ [cytoplasm] | several | - | - | -
GLN_Ltex: L-glutamine diffusion extracellular to periplasm | L-glutamine [extracellular] <=> L-glutamine [periplasm] | several | - | - | -
GLNabcpp: L-glutamine transport via ABC system, periplasmatic | ATP [cytoplasm] + L-glutamine [periplasm] + H2O [cytoplasm] => ADP [cytoplasm] + L-glutamine [cytoplasm] + H+ [cytoplasm] + phosphate [cytoplasm] | several | 3.6.3.21 | - | -
GLU_Ltex: L-glutamate diffusion extracellular to periplasm | L-glutamate [extracellular] <=> L-glutamate [periplasm] | several | - | - | -
GLUabcpp: L-glutamate transport via ABC system, periplasmatic | ATP [cytoplasm] + L-glutamate [periplasm] + H2O [cytoplasm] => ADP [cytoplasm] + L-glutamate [cytoplasm] + H+ [cytoplasm] + phosphate [cytoplasm] | several | 3.6.3.21 | - | -
GLUt2rpp: L-glutamate transport via proton symport, reversible, periplasmatic | L-glutamate [periplasm] + H+ [periplasm] <=> L-glutamate [cytoplasm] + H+ [cytoplasm] | several | - | - | -
r1144pp: Major Facilitator (Mfs) Tcdb:2.A.18.6.3, periplasmatic | L-glutamate [periplasm] + Sodium [periplasm] => L-glutamate [cytoplasm] + Sodium [cytoplasm] | several | - | - | -
GLYASNtex: Glycyl-L-asparagine diffusion extracellular to periplasm | Glycyl-L-asparagine [extracellular] <=> Glycyl-L-asparagine [periplasm] | several | - | - | -
GLYASNabcpp: Glycyl-L-asparagine transport via ABC system, periplasmatic | ATP [cytoplasm] + Glycyl-L-asparagine [periplasm] + H2O [cytoplasm] => ADP [cytoplasm] + Glycyl-L-asparagine [cytoplasm] + H+ [cytoplasm] + phosphate [cytoplasm] | several | - | - | -
GLYASPtex: Glycyl-L-aspartate diffusion extracellular to periplasm | Glycyl-L-aspartate [extracellular] <=> Glycyl-L-aspartate [periplasm] | several | - | - | -
GLYASPabcpp: Glycyl-L-aspartate transport via ABC system, periplasmatic | ATP [cytoplasm] + Glycyl-L-aspartate [periplasm] + H2O [cytoplasm] => ADP [cytoplasm] + Glycyl-L-aspartate [cytoplasm] + H+ [cytoplasm] + phosphate [cytoplasm] | several | - | - | -
GLYBtex: glycine betaine diffusion extracellular to periplasm | glycine betaine [extracellular] <=> glycine betaine [periplasm] | several | - | - | -
GLYBabcpp: Glycine betaine transport via ABC system, periplasmatic | ATP [cytoplasm] + glycine betaine [periplasm] + H2O [cytoplasm] => ADP [cytoplasm] + glycine betaine [cytoplasm] + H+ [cytoplasm] + phosphate [cytoplasm] | several | - | - | -
GLYC3Ptex: Glycerol 3-phosphate diffusion extracellular to periplasm | Glycerol 3-phosphate [extracellular] <=> Glycerol 3-phosphate [periplasm] | several | - | - | -
GLYC3Pabcpp: sn-Glycerol 3-phosphate transport via ABC system, periplasmatic | ATP [cytoplasm] + Glycerol 3-phosphate [periplasm] + H2O [cytoplasm] => ADP [cytoplasm] + Glycerol 3-phosphate [cytoplasm] + H+ [cytoplasm] + phosphate [cytoplasm] | several | 3.6.3.20 | - | -
GLYC3Ptipp: glycerol-3-phosphate transport in via proton symport irreversible, periplasmatic | Glycerol 3-phosphate [periplasm] + H+ [periplasm] => Glycerol 3-phosphate [cytoplasm] + H+ [cytoplasm] | several | - | - | -
GLYCYStex: Gly-Cys diffusion extracellular to periplasm | Gly-Cys [extracellular] <=> Gly-Cys [periplasm] | several | - | - | -
GLYCYSabcpp: Gly-Cys ABC transporter, periplasmatic | ATP [cytoplasm] + Gly-Cys [periplasm] + H2O [cytoplasm] => ADP [cytoplasm] + Gly-Cys [cytoplasm] + H+ [cytoplasm] + phosphate [cytoplasm] | several | - | - | -
GLYCtex: Glycerol diffusion extracellular to periplasm | Glycerol [extracellular] <=> Glycerol [periplasm] | several | - | - | -